Pyruvate metabolism in Granulicatella elegans ATCC 700633
Subsystem of 626369.3 (emmamglass/ProbioticsAndWomensHealth), a genome-scale metabolic model of Granulicatella elegans ATCC 700633. It holds 10 reactions and 11 genes.
The model file names no subsystems; reactions are grouped by the subsystem or pathway that their identifiers have in BiGG, VMH, KEGG or MetaCyc, so a group may be only a fragment of its pathway.
Gene identifiers with a prefix, such as erl:AOC36_11270, appear to be sequence matches in KEGG and can belong to other species.

1. Acylphosphatase, EC 3.6.1.7
   H2O + Acetylphosphate -> Phosphate + Acetate + H+  (cytosol)
   Genes: erl:AOC36_11270

2. ATP:acetate adenylyltransferase, EC 6.2.1.1
   ATP + Acetate -> Acetyl adenylate + PPi  (cytosol)
   Genes: llm:llmg_0627

3. Acetyl Adenylate:Coa Acetyltransferase, EC 6.2.1.1
   CoA + Acetyl adenylate <-> AMP + Acetyl-CoA + H+  (cytosol)
   Genes: llm:llmg_0627

4. Pyruvate Formate Lyase, EC 2.3.1.54
   Pyruvate + CoA <-> Formate + Acetyl-CoA  (cytosol)
   Genes: snt:SPT_0498

5. Glyoxalase Ii, EC 3.1.2.6
   (R)-S-Lactoylglutathione + H2O <-> GSH + H+ + D-Lactate  (cytosol)
   Genes: phx:KGNDJEFE_00345 or jda:BW727_101678 or sto:STK_20220

6. (R)-S-Lactoylglutathione methylglyoxal-lyase (isomerizing), EC 4.4.1.5
   (R)-S-Lactoylglutathione <-> GSH + 2-Oxopropanal  (cytosol)
   Genes: soi:I872_04155

7. D-Lactate Dehydrogenase, EC 1.1.1.28
   NAD + D-Lactate <-> NADH + Pyruvate + H+  (cytosol)
   Genes: trz:GWP43_10000

8. NTP:pyruvate O2-phosphotransferase, EC 2.7.1.40
   NTP + Pyruvate <-> NDP + Phosphoenolpyruvate + H+  (cytosol)
   Genes: caw:Q783_04565

9. 'malic' enzyme, EC 1.1.1.38, 1.1.1.39
   L-Malate + NAD <-> NADH + CO2 + Pyruvate  (cytosol)
   Genes: cac:CA_C1596

10. Lactate Racemase, EC 5.1.2.1
   L-Lactate <-> D-Lactate  (cytosol)
   Genes: esg:EsVE80_25550